AGORA2 Helicobacter pylori Hp H 10, a genome-scale metabolic model of Helicobacter pylori Hp H 10: subsystems with one or two reactions
Reactions are grouped by the subsystem they have in other AGORA2 strains.

Ascorbate and aldarate metabolism
1. 2-Dehydro-3-deoxy-L-arabinonate hydro-lyase (2DDPENTHL), EC 4.2.1.43
   2-Dehydro-3-deoxy-L-pentonate -> 2,5-Dioxopentanoate + Water  (cytoplasm)
   Genes: AYS21_RS00570 or WP_000659873.1
2. L-Gulono-1,4-lactone lactonohydrolase (LGCN14LACH)
   L-gulono-1,4-lactone + Water <-> L-gulonate + proton  (cytoplasm)
   Genes: WP_000174009.1

Benzoate degradation
1. 4-oxalocrotonate tautomerase (2HMCOXT), EC 5.3.2.6
   2-Hydroxymuconate <-> 4-Oxalocrotonate  (cytoplasm)
   Genes: AYS21_RS05375

Butanoate metabolism
1. 2-hydroxyglutarate dehydrogenase (2HYDOGDH), EC 1.1.99.2
   2-Oxoglutarate + proton + Nicotinamide adenine dinucleotide - reduced <-> 2-hydroxyglutarate + Nicotinamide adenine dinucleotide  (cytoplasm)
   Genes: WP_000285083.1

Zeatin biosynthesis
1. 2-Isopentenyl-diphosphate:ATP delta2-isopentenyltransferase (2IPDPIPT)
   ATP + Dimethylallyl diphosphate + proton <-> Isopentenyladenosine-5-triphosphate + Diphosphate  (cytoplasm)
   Genes: WP_000636093.1 or AYS21_RS06440
2. 2-Isopentenyl-diphosphate:ADP delta2-isopentenyltransferase (IPDPIPT)
   ADP + Dimethylallyl diphosphate + proton <-> Isopnetenyladenosine-5-diphosphate + Diphosphate  (cytoplasm)
   Genes: WP_000636093.1 or AYS21_RS06440

Carbon fixation pathways in prokaryotes
1. 3-Hydroxypropionyl-CoA hydro-lyase (3HPCOAHL)
   3-hydroxypropanoyl-CoA(4-) <-> Water + acryloyl-CoA(4-)  (cytoplasm)
   Genes: WP_001124036.1 or AYS21_RS02760

Aminobenzoate degradation
1. 4 hydroxybenzoate carboxy lyase phenol forming (4HBZCL)
   4-hydroxybenzoate + proton <-> Carbon dioxide + Phenol  (cytoplasm)
   Genes: WP_000226194.1
2. Acylamide aminohydrolase (BZAMAH), EC 3.5.1.4
   Benzamide + Water -> benzoate + Ammonium  (cytoplasm)
   Genes: AYS21_RS01840

Plant polysaccharide degradation
1. UDP-apiose:apigenin 7-O-beta-D-glucoside 2-O-beta-D-apiofuranosyltransferase (ABGAFT)
   Apigenin 7-O-beta-D-glucoside + UDP-apiose <-> Apigenin 7-O-[beta-D-apiosyl-(1->2)-beta-D-glucoside] + proton + UDP  (cytoplasm)
   Genes: AYS21_RS01775

Nucleotide salvage pathway
1. Adenine Phosphoribosyltransferase (ADPT), EC 2.4.2.7, 2.4.2.8
   Adenine + 5-Phospho-alpha-D-ribose 1-diphosphate -> AMP + Diphosphate  (cytoplasm)
   Genes: WP_001006129.1 or AYS21_RS03615
2. Guanine Phosphoribosyltransferase (GUAPRT), EC 2.4.2.22, 2.4.2.7, 2.4.2.8
   Guanine + 5-Phospho-alpha-D-ribose 1-diphosphate -> GMP + Diphosphate  (cytoplasm)
   Genes: AYS21_RS04410

Atrazine degradation
1. biuret amidohydrolase (BUAMDH)
   Biuret + Water <-> Allophanate + Ammonium  (cytoplasm)
   Genes: WP_001185864.1 or AYS21_RS04725
2. Biuret amidohydrolase (BURTADH)
   Biuret + Water + proton <-> Carbon dioxide + Ammonium + Urea  (cytoplasm)
   Genes: WP_001185864.1 or AYS21_RS04725

Transport, extracellular
1. Benzamide diffusion extracellular to periplasm (BZAMtex)
   Benzamide [extracellular] <-> Benzamide [periplasm]

C5-branched dibasic acid metabolism
1. (3S)-citryl-CoA oxaloacetate-lyase (acetyl-CoA-forming) (CCOAOAAL)
   (3S)-Citryl-CoA <-> Acetyl-CoA + proton + Oxaloacetate  (cytoplasm)
   Genes: WP_000208844.1 or AYS21_RS01835

Oxidative phosphorylation
1. Cytochrome c peroxidase (CCP), EC 1.11.1.5
   2 Ferrocytochrome C + Hydrogen peroxide + 2 proton -> 2 Ferricytochrome c + 2 Water  (cytoplasm)
   Genes: WP_001890956.1
2. Inorganic Diphosphatase (PPA), EC 3.6.1.1
   Water + Diphosphate -> proton + 2 hydrogenphosphate  (cytoplasm)
   Genes: AYS21_RS03865 or WP_001047018.1

Squalene and cholesterol synthesis
1. Diphosphomevalonate Decarboxylase, Cytosol (DPMVDc)
   (R)-5-Diphosphomevalonate + ATP -> ADP + Carbon dioxide + Isopentenyl diphosphate + hydrogenphosphate  (cytoplasm)
   Genes: WP_001890837.1
2. (2E,6E)-farnesyl-diphosphate diphosphate-lyase(alpha-farnesene-forming) (FDPDPL)
   Farnesyl diphosphate <-> alpha-Farnesene + Diphosphate  (cytoplasm)
   Genes: AYS21_RS04080 or WP_001093956.1

tRNA Charging
1. glutamyl-tRNA reductase (GLUTRR), EC 1.2.1.70
   L-Glutamyl-tRNA(Glu) + proton + Nicotinamide adenine dinucleotide phosphate - reduced -> L-Glutamate 1-semialdehyde + Nicotinamide adenine dinucleotide phosphate + tRNA (Glu)  (cytoplasm)
   Genes: WP_000418311.1 or AYS21_RS01565
2. Glutamyl-tRNA synthetase (GLUTRS), EC 6.1.1.17
   ATP + L-glutamate + tRNA (Glu) -> AMP + L-Glutamyl-tRNA(Glu) + Diphosphate  (cytoplasm)
   Genes: AYS21_RS02615

Glyoxylate and dicarboxylate metabolism
1. Glycolate oxidase (GLYCTO1), EC 1.1.3.15
   glycolate + O2 -> glyoxylate + Hydrogen peroxide  (cytoplasm)
   Genes: AYS21_RS03265
2. (S)-2-Hydroxy-acid:oxygen 2-oxidoreductase (HAOR)
   O2 + (S)-2-Hydroxy acid <-> 2-Oxocarboxylate + Hydrogen peroxide  (cytoplasm)
   Genes: AYS21_RS03265

Geraniol degradation
1. geranial:NAD+ oxidoreductase (GRNLOR)
   Water + Nicotinamide adenine dinucleotide + trans-Citral <-> Geranic acid + 2 proton + Nicotinamide adenine dinucleotide - reduced  (cytoplasm)
   Genes: WP_000860895.1 or AYS21_RS06210

Sphingolipid metabolism
1. Sphingomyelin Phosphodiesterase (HMR_0795), EC 3.1.4.12
   Water + sphingomyelin betaine -> choline phosphate(1-) + N-acylsphingosine + proton  (cytoplasm)
   Genes: WP_000733549.1 or AYS21_RS00880

Selenoamino acid metabolism
1. Cystathionine Gamma-Lyase (HMR_7137), EC 4.4.1.1
   Water + selenomethionine <-> 2-Oxobutanoate + Methaneselenol + Ammonium  (cytoplasm)
   Genes: 992063.3.186.peg
2. Selanocystathionine Beta-Synthase (SELCYSTS), EC 4.2.1.22
   Selenohomocysteine + L-serine -> Water + Selenocystathionine  (cytoplasm)
   Genes: AYS21_RS00895

Histidine metabolism
1. iad[c] amidohydrolase (INHINDH), EC 3.5.1.4
   Water + Indole-3-acetamide -> indole-3-acetate + Ammonium  (cytoplasm)
   Genes: AYS21_RS01840
2. Imidazolonepropionase (IZPN), EC 3.5.2.7
   4-Imidazolone-5-propanoate + Water -> N-Formimidoyl-L-glutamate + proton  (cytoplasm)
   Genes: WP_000604430.1 or AYS21_RS00005

Taurine and hypotaurine metabolism
1. 3-Sulfoalanine Carboxy-Lyase (LCYSTCBOXL), EC 4.1.1.15, 4.1.1.29
   L-cysteate(1-) + proton -> Carbon dioxide + Taurine  (cytoplasm)
   Genes: AYS21_RS03110 or WP_001158543.1
2. L-arginine:taurine amidinotransferase (TAUAT)
   L-arginine + Taurine <-> Ornithine + Taurocyamine  (cytoplasm)
   Genes: WP_001155000.1 or AYS21_RS07735

Histone phosphorylation
1. [Protein]-L-serine epimerase (LSERE)
   Protein serine <-> [Protein]-D-serine  (cytoplasm)
   Genes: WP_000690365.1 or AYS21_RS03505
2. ATP:protein-L-histidine N(pi)-phosphotransferase (PHPT)
   ATP + Protein histidine -> ADP + proton + Protein N-pros-phosphohistidine  (cytoplasm)
   Genes: AYS21_RS05285 or WP_000404794.1

Limonene and pinene degradation
1. cis-2-Methyl-5-isopropylhexa-2,5-dienal dehydrogenase (MIPHDDH)
   cis-2-Methyl-5-isopropylhexa-2,5-dienal + Water + Nicotinamide adenine dinucleotide <-> cis-2-Methyl-5-isopropylhexa-2,5-dienoic acid + 2 proton + Nicotinamide adenine dinucleotide - reduced  (cytoplasm)
   Genes: WP_000860895.1 or AYS21_RS06210
2. trans-2-Methyl-5-isopropylhexa-2,5-dienal dehydrogenase (TMIPHDH)
   Water + Nicotinamide adenine dinucleotide + trans-2-Methyl-5-isopropylhexa-2,5-dienal <-> 2 proton + Nicotinamide adenine dinucleotide - reduced + trans-2-Methyl-5-isopropylhexa-2,5-dienoic acid  (cytoplasm)
   Genes: WP_000860895.1 or AYS21_RS06210

Naphthalene degradation
1. Spore photoproduct lyase (EC 4.1.99.-) (NP2MSUCCS)
   2-Methylnaphthalene + Fumarate -> Naphthyl-2-methyl-succinic acid  (cytoplasm)
   Genes: WP_000603442.1

Cyanoamino acid metabolism
1. (Z)-phenylacetaldehyde-oxime hydro-lyase (PACALDOHL)
   (Z)-Phenylacetaldehyde oxime <-> Benzyl cyanide + Water  (cytoplasm)
   Genes: AYS21_RS05515 or WP_000918014.1

Starch and sucrose metabolism
1. Sucrose:sucrose 1F-beta-D-fructosyltransferase (S1FBFRCTSLT)
   2 Sucrose <-> 1F-beta-D-Fructosylsucrose + D-glucose  (cytoplasm)
   Genes: WP_000559397.1

Isoquinoline alkaloid biosynthesis
1. S-Adenosyl-L-methionine:unsaturated-phospholipid methyltransferase (SALMMT)
   S-Adenosyl-L-methionine + Phospholipid olefinic fatty acid <-> S-Adenosyl-L-homocysteine + proton + Phospholipid methylene fatty acid  (cytoplasm)
   Genes: AYS21_RS07675

Others
1. Peptide-methionine thioredoxin-disulfide S-oxidoreductase (TRDOXOX)
   Water + Peptide-L-methionine + Oxidized thioredoxin <-> Peptide-L-methionine (R)-S-oxide + Reduced thioredoxin  (cytoplasm)
   Genes: AYS21_RS01490 or WP_000866631.1

Unassigned
1. Isocitrate:NADP+ Oxidoreductase (Decarboxylating) Ec:1.1.1.42 (r0422)
   Isocitrate + Nicotinamide adenine dinucleotide phosphate <-> oxalatosuccinate(3-) + proton + Nicotinamide adenine dinucleotide phosphate - reduced  (cytoplasm)
   Genes: AYS21_RS00490
2. Oxalosuccinate:NADP+ Oxidoreductase (Decarboxylating) Ec:1.1.1.42 (r0082)
   oxalatosuccinate(3-) + proton -> 2-Oxoglutarate + Carbon dioxide  (cytoplasm)
   Genes: AYS21_RS00490

CoA catabolism
1. ATP:Pantothenate 4-Phosphotransferase (r0679), EC 2.7.1.33
   N-[(R)-pantothenoyl]-L-cysteinate + ATP <-> N-((R)-4-Phosphopantothenoyl)-L-cysteine + ADP + proton  (cytoplasm)
   Genes: WP_000015908.1

Bile acid synthesis
1. Alcohol Dehydrogenase Bile Acid Biosynthesis (r0739)
   Nicotinamide adenine dinucleotide + 5beta-cholestane-3alpha,7alpha,26-triol <-> proton + Nicotinamide adenine dinucleotide - reduced + 3alpha,7alpha-dihydroxy-5beta-cholestan-26-al  (cytoplasm)
   Genes: AYS21_RS02740